Glycerophospholipid metabolism in Bacillus cereus BAG2O 1 (part 1 of 2)
Subsystem of AGORA2 Bacillus cereus BAG2O 1, a genome-scale metabolic model of Bacillus cereus BAG2O 1, version 2.01. It holds 203 reactions and 93 genes.

1. 1,3-propanediol dehydrogenase, reversible (13PPDHr), EC 1.1.1.202
   3-Hydroxypropanal + proton + Nicotinamide adenine dinucleotide - reduced ⇌ Propane-1,3-diol + Nicotinamide adenine dinucleotide  (cytosol)
   Genes: WP_016081800.1 or WP_016081800.1
   MetaNetX MNXR7174

2. 14-methyl-hexa-decanoyl-ACP[acyl-carrier-protein] transferase (AIHPDCOATA), EC 2.3.1.180
   14-methyl-hexa-decanoyl-ACP + Coenzyme A ⇌ acyl carrier protein + fa12coa,Anteiso-C17:0 CoA Anteisoheptadecanoyl-CoA  (cytosol)
   Genes: ICO_RS30370 or ICO_RS18295 or WP_016080520.1
   MetaNetX MNXR53361

3. 2-methylbutanoyl-CoA[acyl-carrier-protein] transferase (2MBCOATA), EC 2.3.1.180
   2-methylbutanoyl-CoA(4-) + acyl carrier protein ⇌ 2-methylbutanoyl-ACP,2-methylbutyryl-ACP + Coenzyme A  (cytosol)
   Genes: ICO_RS18295 or WP_016080520.1 or ICO_RS30370
   MetaNetX MNXR53357

4. 12-methyl-tetra-decanoyl-ACP[acyl-carrier-protein] transferase (AIPDCOATA), EC 2.3.1.180
   12-methyl-tetra-decanoyl-ACP + Coenzyme A ⇌ acyl carrier protein + fa4coa,Anteiso-C15:0 CoA Anteisopentadecanoyl-CoA  (cytosol)
   Genes: WP_016080520.1 or ICO_RS18295 or ICO_RS30370
   MetaNetX MNXR53360

5. 2-methylpropionyl-CoA[acyl-carrier-protein] transferase (IBCOATA), EC 2.3.1.180
   acyl carrier protein + isobutyryl-CoA(4-) ⇌ 2-methylpropionyl-ACP,isobutyryl-ACP + Coenzyme A  (cytosol)
   Genes: ICO_RS18295 or WP_016080520.1 or ICO_RS30370
   MetaNetX MNXR53359

6. 14-methyl-pentadecanoyl-ACP[acyl-carrier-protein] transferase (IHDCOATA), EC 2.3.1.180
   14-methyl-pentadecanoyl-ACP + Coenzyme A ⇌ acyl carrier protein + fa6coa,Iso-C16:0 CoA Isohexadecanoyl-CoA  (cytosol)
   Genes: WP_016080520.1 or ICO_RS18295 or ICO_RS30370
   MetaNetX MNXR53365

7. 15-methyl-hexa-decanoyl-ACP[acyl-carrier-protein] transferase (IHPDCOATA), EC 2.3.1.180
   15-methyl-hexa-decanoyl-ACP + Coenzyme A ⇌ acyl carrier protein + fa11coa, Iso-C17:0 CoA Isoheptadecanoyl-CoA  (cytosol)
   Genes: ICO_RS18295 or WP_016080520.1 or ICO_RS30370
   MetaNetX MNXR53363

8. 13-methyl-tetra-decanoyl-ACP[acyl-carrier-protein] transferase (IPDCOATA), EC 2.3.1.180
   13-methyl-tetra-decanoyl-ACP + Coenzyme A ⇌ acyl carrier protein + fa3coa,Iso-C15:0 CoA Isopentadecanoyl-CoA  (cytosol)
   Genes: ICO_RS30370 or ICO_RS18295 or WP_016080520.1
   MetaNetX MNXR53362

9. 12-methyl-tridecanoyl-ACP[acyl-carrier-protein] transferase (ITDCOATA), EC 2.3.1.180
   12-methyl-tridecanoyl-ACP + Coenzyme A ⇌ acyl carrier protein + fa1coa,Iso-C14:0 CoA Isotetradecanoyl-CoA  (cytosol)
   Genes: WP_016080520.1 or ICO_RS18295 or ICO_RS30370
   MetaNetX MNXR53364

10. 3-methylbutanoyl-CoA[acyl-carrier-protein] transferase (IVCOATA), EC 2.3.1.180
   acyl carrier protein + Isovaleryl-CoA ⇌ 3-methylbutanoyl-ACP,isovaleryl-ACP + Coenzyme A  (cytosol)
   Genes: ICO_RS18295 or WP_016080520.1 or ICO_RS30370
   MetaNetX MNXR53358

11. hexadecanoyl-ACP[acyl-carrier-protein] transferase (PMTCOATA), EC 2.3.1.180
   Coenzyme A + Palmitoyl-ACP (n-C16:0ACP) ⇌ acyl carrier protein + Palmitoyl-CoA (n-C16:0CoA)  (cytosol)
   Genes: WP_016080520.1 or ICO_RS18295 or ICO_RS30370
   MetaNetX MNXR78083

12. stearyl-ACP[acyl-carrier-protein] transferase (STCOATA), EC 2.3.1.180
   Coenzyme A + Octadecanoyl-ACP (n-C18:0ACP) ⇌ acyl carrier protein + Stearoyl-CoA (n-C18:0CoA)  (cytosol)
   Genes: ICO_RS30370 or ICO_RS18295 or WP_016080520.1
   MetaNetX MNXR53368

13. tetradecanoyl-ACP[acyl-carrier-protein] transferase (TDCOATA), EC 2.3.1.180
   Coenzyme A + Myristoyl-ACP (n-C14:0ACP) ⇌ acyl carrier protein + Tetradecanoyl-CoA (n-C14:0CoA)  (cytosol)
   Genes: WP_016080520.1 or ICO_RS18295 or ICO_RS30370
   MetaNetX MNXR53366

14. myristoyl-1-acylglycerol-3-phosphate O-acyltransferase (ACOAAGPAT140), EC 2.3.1.51
   1-tetradecanoyl-sn-glycerol 3-phosphate + Tetradecanoyl-CoA (n-C14:0CoA) → Coenzyme A + 1,2-ditetradecanoyl-sn-glycerol 3-phosphate  (cytosol)
   Genes: ICO_RS10335 or ICO_RS00620 or WP_000277778.1 or WP_000616582.1
   MetaNetX MNXR94333

15. CDP-diacylglycerol synthetase (n-C14:0) (DASYN140), EC 2.7.7.41
   CTP + proton + 1,2-ditetradecanoyl-sn-glycerol 3-phosphate → CDP-1,2-ditetradecanoylglycerol + Diphosphate  (cytosol)
   Genes: WP_016080532.1 or ICO_RS18145
   MetaNetX MNXR82152

16. Phosphatidylglycerol synthase (n-C14:0) (PGSA140), EC 2.7.8.5
   CDP-1,2-ditetradecanoylglycerol + Glycerol 3-phosphate → CMP + proton + Phosphatidylglycerophosphate (ditetradecanoyl, n-C14:0)  (cytosol)
   Genes: ICO_RS17950 or WP_001052967.1
   MetaNetX MNXR69693

17. phosphatidylglycerol phosphate phosphatase (n-C14:0) (PGPP140), EC 3.1.3.27
   Water + Phosphatidylglycerophosphate (ditetradecanoyl, n-C14:0) → Phosphatidylglycerol (ditetradecanoyl, n-C14:0) + hydrogenphosphate  (cytosol)
   Genes: WP_016079852.1 or (ICO_RS22865 or WP_016079990.1 or WP_016082398.1 or ICO_RS05815 or ICO_RS10650)
   MetaNetX MNXR94243

18. myristoyl-cardiolipin synthase (CLPNS140), EC 2.7.8.-
   2 Phosphatidylglycerol (ditetradecanoyl, n-C14:0) ⇌ cardiolipin (tetratetradecanoyl, n-C14:0) + Glycerol  (cytosol)
   Genes: ICO_RS08050 or ICO_RS02600 or ICO_RS05360 or ICO_RS25725 or ICO_RS09250
   MetaNetX MNXR94338

19. palmitoyl-cardiolipin synthase (CLPNS160), EC 2.7.8.-
   2 Phosphatidylglycerol (dihexadecanoyl, n-C16:0) ⇌ cardiolipin (tetrahexadecanoyl, n-C16:0) + Glycerol  (cytosol)
   Genes: ICO_RS09250 or ICO_RS25725 or ICO_RS05360 or ICO_RS02600 or ICO_RS08050
   MetaNetX MNXR80553

20. stearoyl-cardiolipin synthase (CLPNS180), EC 2.7.8.-
   2 Phosphatidylglycerol (dioctadecanoyl, n-C18:0) ⇌ cardiolipin (tetraoctadecanoyl, n-C18:0) + Glycerol  (cytosol)
   Genes: ICO_RS02600 or ICO_RS05360 or ICO_RS08050 or ICO_RS09250 or ICO_RS25725
   MetaNetX MNXR80555

21. anteisopentadecanoyl-cardiolipin synthase (CLPNSAI15), EC 2.7.8.-
   2 Phosphatidylglycerol (12-methyl-tetradecanoyl, anteiso-C15) ⇌ cardiolipin (12-methyl-tetradecanoyl, anteiso-C15) + Glycerol  (cytosol)
   Genes: ICO_RS25725 or ICO_RS09250 or ICO_RS08050 or ICO_RS05360 or ICO_RS02600
   MetaNetX MNXR80560

22. anteisoheptadecanoyl-cardiolipin synthase (CLPNSAI17), EC 2.7.8.-
   2 Phosphatidylglycerol (14-methyl-hexadecanoyl, anteiso-C17) ⇌ cardiolipin (14-methyl-hexadecanoyl, anteiso-C17) + Glycerol  (cytosol)
   Genes: ICO_RS09250 or ICO_RS25725 or ICO_RS02600 or ICO_RS05360 or ICO_RS08050
   MetaNetX MNXR80557

23. isotetradecanoyl-cardiolipin synthase (CLPNSI14), EC 2.7.8.-
   2 Phosphatidylglycerol (12-methyltridecanoyl, iso-C14) ⇌ cardiolipin (12-methyl-tridecanoyl, iso-C14) + Glycerol  (cytosol)
   Genes: ICO_RS25725 or ICO_RS09250 or ICO_RS08050 or ICO_RS02600 or ICO_RS05360
   MetaNetX MNXR80558

24. isopentadecanoyl-cardiolipin synthase (CLPNSI15), EC 2.7.8.-
   2 Phosphatidylglycerol (13-methyltetradecanoyl, iso-C15) ⇌ cardiolipin (13-methyl-tetradecanoyl, iso-C15) + Glycerol  (cytosol)
   Genes: ICO_RS02600 or ICO_RS05360 or ICO_RS08050 or ICO_RS09250 or ICO_RS25725
   MetaNetX MNXR80559

25. isohexadecanoyl-cardiolipin synthase (CLPNSI16), EC 2.7.8.-
   2 Phosphatidylglycerol (14-methylpentadecanoyl, iso-C16) ⇌ cardiolipin (14-methyl-pentadecanoyl, iso-C16) + Glycerol  (cytosol)
   Genes: ICO_RS08050 or ICO_RS02600 or ICO_RS05360 or ICO_RS25725 or ICO_RS09250
   MetaNetX MNXR80561

26. isoheptadecanoyl-cardiolipin synthase (CLPNSI17), EC 2.7.8.-
   2 Phosphatidylglycerol (15-methyl-hexadecanoyl, iso-C17) ⇌ cardiolipin (15-methyl-hexadecanoyl, iso-C17) + Glycerol  (cytosol)
   Genes: ICO_RS05360 or ICO_RS02600 or ICO_RS08050 or ICO_RS09250 or ICO_RS25725
   MetaNetX MNXR80556

27. Glycerol dehydrogenase (GLYCDx), EC 1.1.1.6
   Glycerol + Nicotinamide adenine dinucleotide → glycerone + proton + Nicotinamide adenine dinucleotide - reduced  (cytosol)
   Genes: ICO_RS29710 or ICO_RS29710
   MetaNetX MNXR69172

28. Glycerol Kinase (GLYK), EC 2.7.1.30
   ATP + Glycerol → ADP + Glycerol 3-phosphate + proton  (cytosol)
   Genes: WP_016082604.1 or ICO_RS04515
   Rhea 21647; KEGG R00847; MetaNetX MNXR100348

29. glycerol-3-phosphate acyltransferase (C12:0) (G3PAT120), EC 2.3.1.15
   Dodecanoyl-ACP (n-C12:0ACP) + Glycerol 3-phosphate → 1-acyl-sn-glycerol 3-phosphate(2-) + acyl carrier protein  (cytosol)
   Genes: (WP_016080675.1 or WP_016081641.1) or (ICO_RS17030 and ICO_RS18300)
   MetaNetX MNXR55513

30. 1-tetradecanoyl-sn-glycerol 3-phosphate O-acyltransferase (n-C12:0) (AGPAT120), EC 2.3.1.51
   1-acyl-sn-glycerol 3-phosphate(2-) + Dodecanoyl-ACP (n-C12:0ACP) → acyl carrier protein + 1,2-didodecanoyl-sn-glycerol 3-phosphate  (cytosol)
   Genes: ICO_RS10335 or ICO_RS00620 or WP_000277778.1 or WP_000616582.1
   MetaNetX MNXR68311

31. CDP-diacylglycerol synthetase (n-C12:0) (DASYN120), EC 2.7.7.41
   CTP + proton + 1,2-didodecanoyl-sn-glycerol 3-phosphate → CDP-1,2-didodecanoylglycerol + Diphosphate  (cytosol)
   Genes: WP_016080532.1 or ICO_RS18145
   MetaNetX MNXR68647

32. Phosphatidylglycerol synthase (n-C12:0) (PGSA120), EC 2.7.8.5
   CDP-1,2-didodecanoylglycerol + Glycerol 3-phosphate → CMP + proton + Phosphatidylglycerophosphate (didodecanoyl, n-C12:0)  (cytosol)
   Genes: ICO_RS17950 or WP_001052967.1
   MetaNetX MNXR69692

33. phosphatidylglycerol phosphate phosphatase (n-C14:0) (PGPP120), EC 3.1.3.27
   Water + Phosphatidylglycerophosphate (didodecanoyl, n-C12:0) → Phosphatidylglycerol (didodecanoyl, n-C12:0) + hydrogenphosphate  (cytosol)
   Genes: WP_016079852.1 or (ICO_RS05815 or ICO_RS10650 or WP_016082398.1 or WP_016079990.1 or ICO_RS22865)
   MetaNetX MNXR69680

34. Phosphatidylserine syntase (n-C12:0) (PSSA120), EC 2.7.8.8
   CDP-1,2-didodecanoylglycerol + L-serine → CMP + proton + phosphatidylserine (didodecanoyl, n-C12:0)  (cytosol)
   Genes: WP_016080752.1 or ICO_RS29355 or ICO_RS06435 or ICO_RS04265 or ICO_RS16495 or WP_016082961.1 or WP_043315657.1 or WP_000285418.1
   MetaNetX MNXR69812

35. Phosphatidylserine decarboxylase (n-C12:0) (PSD120), EC 4.1.1.65
   proton + phosphatidylserine (didodecanoyl, n-C12:0) → Carbon dioxide + phosphatidylethanolamine (didodecanoyl, n-C12:0)  (cytosol)
   Genes: ICO_RS20825 or WP_016080245.1
   MetaNetX MNXR84034

36. Lysophospholipase L1 (2-acylglycerophosphotidate, n-C12:0) (LPLIPAL1A120), EC 3.1.1.5
   1-acyl-sn-glycerol 3-phosphate(2-) + Water → laurate + Glycerol 3-phosphate + proton  (cytosol)
   Genes: (ICO_RS22855 or ICO_RS08315) or WP_016079992.1
   MetaNetX MNXR3269

37. glycerol-3-phosphate acyltransferase (C14:0) (G3PAT140), EC 2.3.1.15
   Glycerol 3-phosphate + Myristoyl-ACP (n-C14:0ACP) → 1-tetradecanoyl-sn-glycerol 3-phosphate + acyl carrier protein  (cytosol)
   Genes: (WP_016080675.1 or WP_016081641.1) or (ICO_RS17030 and ICO_RS18300)
   MetaNetX MNXR69065

38. 1-tetradecanoyl-sn-glycerol 3-phosphate O-acyltransferase (n-C14:0) (AGPAT140), EC 2.3.1.51
   1-tetradecanoyl-sn-glycerol 3-phosphate + Myristoyl-ACP (n-C14:0ACP) → acyl carrier protein + 1,2-ditetradecanoyl-sn-glycerol 3-phosphate  (cytosol)
   Genes: ICO_RS10335 or ICO_RS00620 or WP_000277778.1 or WP_000616582.1
   MetaNetX MNXR81582

39. Lysophospholipase L1 (2-acylglycerophosphotidate, n-C14:0) (LPLIPAL1A140), EC 3.1.1.5
   1-tetradecanoyl-sn-glycerol 3-phosphate + Water → Glycerol 3-phosphate + proton + tetradecanoate (n-C14:0)  (cytosol)
   Genes: (ICO_RS08315 or ICO_RS22855) or WP_016079992.1
   MetaNetX MNXR3270

40. glycerol-3-phosphate acyltransferase (C14:1) (G3PAT141), EC 2.3.1.15
   Glycerol 3-phosphate + cis-tetradec-7-enoyl-[acyl-carrier protein] (n-C14:1) → 1-tetradec-7-enoyl-sn-glycerol 3-phosphate + acyl carrier protein  (cytosol)
   Genes: (WP_016081641.1 or WP_016080675.1) or (ICO_RS17030 and ICO_RS18300)
   MetaNetX MNXR69066

41. 1-tetradec-7-enoyl-sn-glycerol 3-phosphate O-acyltransferase (n-C14:1) (AGPAT141), EC 2.3.1.51
   1-tetradec-7-enoyl-sn-glycerol 3-phosphate + cis-tetradec-7-enoyl-[acyl-carrier protein] (n-C14:1) → acyl carrier protein + 1,2-ditetradec-7-enoyl-sn-glycerol 3-phosphate  (cytosol)
   Genes: WP_000616582.1 or WP_000277778.1 or ICO_RS00620 or ICO_RS10335
   MetaNetX MNXR68313

42. CDP-diacylglycerol synthetase (n-C14:1) (DASYN141), EC 2.7.7.41
   CTP + proton + 1,2-ditetradec-7-enoyl-sn-glycerol 3-phosphate → CDP-1,2-ditetradec-7-enoylglycerol + Diphosphate  (cytosol)
   Genes: WP_016080532.1 or ICO_RS18145
   MetaNetX MNXR68649

43. Phosphatidylglycerol synthase (n-C14:1) (PGSA141), EC 2.7.8.5
   CDP-1,2-ditetradec-7-enoylglycerol + Glycerol 3-phosphate → CMP + proton + Phosphatidylglycerophosphate (ditetradec-7-enoyl, n-C14:1)  (cytosol)
   Genes: ICO_RS17950 or WP_001052967.1
   MetaNetX MNXR69694

44. phosphatidylglycerol phosphate phosphatase (n-C14:1) (PGPP141), EC 3.1.3.27
   Water + Phosphatidylglycerophosphate (ditetradec-7-enoyl, n-C14:1) → Phosphatidylglycerol (ditetradec-7-enoyl, n-C14:1) + hydrogenphosphate  (cytosol)
   Genes: WP_016079852.1 or (ICO_RS22865 or WP_016079990.1 or WP_016082398.1 or ICO_RS05815 or ICO_RS10650)
   MetaNetX MNXR94244

45. Phosphatidylserine syntase (n-C14:1) (PSSA141), EC 2.7.8.8
   CDP-1,2-ditetradec-7-enoylglycerol + L-serine → CMP + proton + phosphatidylserine (ditetradec-7-enoyl, n-C14:1)  (cytosol)
   Genes: WP_016082961.1 or WP_043315657.1 or WP_000285418.1 or WP_016080752.1 or ICO_RS29355 or ICO_RS06435 or ICO_RS04265 or ICO_RS16495
   MetaNetX MNXR69814

46. Phosphatidylserine decarboxylase (n-C14:1) (PSD141), EC 4.1.1.65
   proton + phosphatidylserine (ditetradec-7-enoyl, n-C14:1) → Carbon dioxide + phosphatidylethanolamine (ditetradec-7-enoyl, n-C14:1)  (cytosol)
   Genes: WP_016080245.1 or ICO_RS20825
   MetaNetX MNXR94266

47. Lysophospholipase L1 (2-acylglycerophosphotidate, n-C14:1) (LPLIPAL1A141), EC 3.1.1.5
   1-tetradec-7-enoyl-sn-glycerol 3-phosphate + Water → Glycerol 3-phosphate + proton + tetradecenoate (n-C14:1)  (cytosol)
   Genes: (ICO_RS08315 or ICO_RS22855) or WP_016079992.1
   MetaNetX MNXR69333

48. glycerol-3-phosphate acyltransferase (C16:0) (G3PAT160), EC 2.3.1.15
   Glycerol 3-phosphate + Palmitoyl-ACP (n-C16:0ACP) → 1-hexadecanoyl-sn-glycerol 3-phosphate + acyl carrier protein  (cytosol)
   Genes: (WP_016080675.1 or WP_016081641.1) or (ICO_RS18300 and ICO_RS17030)
   MetaNetX MNXR69067

49. palmitoyl-1-acylglycerol-3-phosphate O-acyltransferase (ACOAAGPAT160), EC 2.3.1.51
   1-hexadecanoyl-sn-glycerol 3-phosphate + Palmitoyl-CoA (n-C16:0CoA) → Coenzyme A + 1,2-dihexadecanoyl-sn-glycerol 3-phosphate  (cytosol)
   Genes: ICO_RS00620 or ICO_RS10335 or WP_000616582.1 or WP_000277778.1
   MetaNetX MNXR94332

50. CDP-diacylglycerol synthetase (n-C16:0) (DASYN160), EC 2.7.7.41
   CTP + proton + 1,2-dihexadecanoyl-sn-glycerol 3-phosphate → CDP-1,2-dihexadecanoylglycerol + Diphosphate  (cytosol)
   Genes: ICO_RS18145 or WP_016080532.1
   MetaNetX MNXR82153

51. Phosphatidylglycerol synthase (n-C16:0) (PGSA160), EC 2.7.8.5
   CDP-1,2-dihexadecanoylglycerol + Glycerol 3-phosphate → CMP + proton + Phosphatidylglycerophosphate (dihexadecanoyl, n-C16:0)  (cytosol)
   Genes: WP_001052967.1 or ICO_RS17950
   MetaNetX MNXR69695

52. phosphatidylglycerol phosphate phosphatase (n-C16:0) (PGPP160), EC 3.1.3.27
   Water + Phosphatidylglycerophosphate (dihexadecanoyl, n-C16:0) → Phosphatidylglycerol (dihexadecanoyl, n-C16:0) + hydrogenphosphate  (cytosol)
   Genes: WP_016079852.1 or (ICO_RS05815 or ICO_RS10650 or WP_016082398.1 or WP_016079990.1 or ICO_RS22865)
   MetaNetX MNXR69683

53. Phosphatidylserine syntase (n-C16:0) (PSSA160), EC 2.7.8.8
   CDP-1,2-dihexadecanoylglycerol + L-serine → CMP + proton + phosphatidylserine (dihexadecanoyl, n-C16:0)  (cytosol)
   Genes: ICO_RS29355 or WP_016080752.1 or ICO_RS16495 or ICO_RS06435 or ICO_RS04265 or WP_016082961.1 or WP_000285418.1 or WP_043315657.1
   MetaNetX MNXR69815

54. Phosphatidylserine decarboxylase (n-C16:0) (PSD160), EC 4.1.1.65
   proton + phosphatidylserine (dihexadecanoyl, n-C16:0) → Carbon dioxide + phosphatidylethanolamine (dihexadecanoyl, n-C16:0)  (cytosol)
   Genes: WP_016080245.1 or ICO_RS20825
   MetaNetX MNXR69804

55. 1-hexadecanoyl-sn-glycerol 3-phosphate O-acyltransferase (n-C16:0) (AGPAT160), EC 2.3.1.51
   1-hexadecanoyl-sn-glycerol 3-phosphate + Palmitoyl-ACP (n-C16:0ACP) → acyl carrier protein + 1,2-dihexadecanoyl-sn-glycerol 3-phosphate  (cytosol)
   Genes: WP_000616582.1 or WP_000277778.1 or ICO_RS00620 or ICO_RS10335
   MetaNetX MNXR81583

56. Lysophospholipase L1 (2-acylglycerophosphotidate, n-C16:0) (LPLIPAL1A160), EC 3.1.1.5
   1-hexadecanoyl-sn-glycerol 3-phosphate + Water → Glycerol 3-phosphate + proton + Hexadecanoate (n-C16:0)  (cytosol)
   Genes: (ICO_RS22855 or ICO_RS08315) or WP_016079992.1
   MetaNetX MNXR69334

57. glycerol-3-phosphate acyltransferase (C16:1) (G3PAT161), EC 2.3.1.15
   Glycerol 3-phosphate + cis-hexadec-9-enoyl-[acyl-carrier protein] (n-C16:1) → 1-hexadec-9-enoyl-sn-glycerol 3-phosphate + acyl carrier protein  (cytosol)
   Genes: (WP_016080675.1 or WP_016081641.1) or (ICO_RS18300 and ICO_RS17030)
   MetaNetX MNXR82925

58. 1-hexadec-7-enoyl-sn-glycerol 3-phosphate O-acyltransferase (n-C16:1) (AGPAT161), EC 2.3.1.51
   1-hexadec-9-enoyl-sn-glycerol 3-phosphate + cis-hexadec-9-enoyl-[acyl-carrier protein] (n-C16:1) → acyl carrier protein + 1,2-dihexadec-9-enoyl-sn-glycerol 3-phosphate  (cytosol)
   Genes: WP_000616582.1 or WP_000277778.1 or ICO_RS00620 or ICO_RS10335
   MetaNetX MNXR81585

59. CDP-diacylglycerol synthetase (n-C16:1) (DASYN161), EC 2.7.7.41
   CTP + proton + 1,2-dihexadec-9-enoyl-sn-glycerol 3-phosphate → CDP-1,2-dihexadec-9-enoylglycerol + Diphosphate  (cytosol)
   Genes: ICO_RS18145 or WP_016080532.1
   MetaNetX MNXR68652

60. Phosphatidylglycerol synthase (n-C16:1) (PGSA161), EC 2.7.8.5
   CDP-1,2-dihexadec-9-enoylglycerol + Glycerol 3-phosphate → CMP + proton + Phosphatidylglycerophosphate (dihexadec-9-enoyl, n-C16:1)  (cytosol)
   Genes: ICO_RS17950 or WP_001052967.1
   MetaNetX MNXR69697

61. phosphatidylglycerol phosphate phosphatase (n-C16:1) (PGPP161), EC 3.1.3.27
   Water + Phosphatidylglycerophosphate (dihexadec-9-enoyl, n-C16:1) → Phosphatidylglycerol (dihexadec-9-enoyl, n-C16:1) + hydrogenphosphate  (cytosol)
   Genes: WP_016079852.1 or (WP_016082398.1 or ICO_RS05815 or ICO_RS10650 or ICO_RS22865 or WP_016079990.1)
   MetaNetX MNXR69685

62. Phosphatidylserine syntase (n-C16:1) (PSSA161), EC 2.7.8.8
   CDP-1,2-dihexadec-9-enoylglycerol + L-serine → CMP + proton + phosphatidylserine (dihexadec-9-enoyl, n-C16:1)  (cytosol)
   Genes: WP_016080752.1 or ICO_RS29355 or ICO_RS04265 or ICO_RS06435 or ICO_RS16495 or WP_016082961.1 or WP_043315657.1 or WP_000285418.1
   MetaNetX MNXR69816

63. Phosphatidylserine decarboxylase (n-C16:1) (PSD161), EC 4.1.1.65
   proton + phosphatidylserine (dihexadec-9-enoyl, n-C16:1) → Carbon dioxide + phosphatidylethanolamine (dihexadec-9enoyl, n-C16:1)  (cytosol)
   Genes: ICO_RS20825 or WP_016080245.1
   MetaNetX MNXR84036

64. Lysophospholipase L1 (2-acylglycerophosphotidate, n-C16:1) (LPLIPAL1A161), EC 3.1.1.5
   1-hexadec-9-enoyl-sn-glycerol 3-phosphate + Water → Glycerol 3-phosphate + proton + Hexadecenoate (n-C16:1)  (cytosol)
   Genes: (ICO_RS22855 or ICO_RS08315) or WP_016079992.1
   MetaNetX MNXR80380

65. glycerol-3-phosphate acyltransferase (C18:0) (G3PAT180), EC 2.3.1.15
   Glycerol 3-phosphate + Octadecanoyl-ACP (n-C18:0ACP) → 1-octadecanoyl-sn-glycerol 3-phosphate + acyl carrier protein  (cytosol)
   Genes: (WP_016080675.1 or WP_016081641.1) or (ICO_RS17030 and ICO_RS18300)
   MetaNetX MNXR82926

66. stearoyl-1-acylglycerol-3-phosphate O-acyltransferase (ACOAAGPAT180), EC 2.3.1.51
   1-octadecanoyl-sn-glycerol 3-phosphate + Stearoyl-CoA (n-C18:0CoA) → Coenzyme A + 1,2-dioctadecanoyl-sn-glycerol 3-phosphate  (cytosol)
   Genes: WP_000277778.1 or WP_000616582.1 or ICO_RS10335 or ICO_RS00620
   MetaNetX MNXR94334

67. CDP-diacylglycerol synthetase (n-C18:0) (DASYN180), EC 2.7.7.41
   CTP + proton + 1,2-dioctadecanoyl-sn-glycerol 3-phosphate → CDP-1,2-dioctadecanoylglycerol + Diphosphate  (cytosol)
   Genes: ICO_RS18145 or WP_016080532.1
   MetaNetX MNXR82154

68. Phosphatidylglycerol synthase (n-C18:0) (PGSA180), EC 2.7.8.5
   CDP-1,2-dioctadecanoylglycerol + Glycerol 3-phosphate → CMP + proton + Phosphatidylglycerophosphate (dioctadecanoyl, n-C18:0)  (cytosol)
   Genes: WP_001052967.1 or ICO_RS17950
   MetaNetX MNXR69698

69. phosphatidylglycerol phosphate phosphatase (n-C18:0) (PGPP180), EC 3.1.3.27
   Water + Phosphatidylglycerophosphate (dioctadecanoyl, n-C18:0) → Phosphatidylglycerol (dioctadecanoyl, n-C18:0) + hydrogenphosphate  (cytosol)
   Genes: WP_016079852.1 or (WP_016079990.1 or ICO_RS22865 or ICO_RS10650 or ICO_RS05815 or WP_016082398.1)
   MetaNetX MNXR69686

70. Phosphatidylserine syntase (n-C18:0) (PSSA180), EC 2.7.8.8
   CDP-1,2-dioctadecanoylglycerol + L-serine → CMP + proton + phosphatidylserine (dioctadecanoyl, n-C18:0)  (cytosol)
   Genes: ICO_RS16495 or ICO_RS04265 or ICO_RS06435 or ICO_RS29355 or WP_016080752.1 or WP_000285418.1 or WP_043315657.1 or WP_016082961.1
   MetaNetX MNXR69817

71. Phosphatidylserine decarboxylase (n-C18:0) (PSD180), EC 4.1.1.65
   proton + phosphatidylserine (dioctadecanoyl, n-C18:0) → Carbon dioxide + phosphatidylethanolamine (dioctadecanoyl, n-C18:0)  (cytosol)
   Genes: WP_016080245.1 or ICO_RS20825
   MetaNetX MNXR69806

72. Phosphatidate phosphatase (n-C18:0) (PAPA180), EC 3.1.3.4
   Water + 1,2-dioctadecanoyl-sn-glycerol 3-phosphate → 1,2-Diacyl-sn-glycerol (dioctadecanoyl, n-C18:0) + hydrogenphosphate  (cytosol)
   MetaNetX MNXR94236

73. diacylglycerol kinase (n-C18:0) (DAGK180), EC 2.7.1.107
   1,2-Diacyl-sn-glycerol (dioctadecanoyl, n-C18:0) + ATP → ADP + proton + 1,2-dioctadecanoyl-sn-glycerol 3-phosphate  (cytosol)
   Genes: WP_000715464.1 or WP_000977679.1 or ICO_RS20645
   MetaNetX MNXR94183

74. 1-octadecanoyl-sn-glycerol 3-phosphate O-acyltransferase (n-C18:0) (AGPAT180), EC 2.3.1.51
   1-octadecanoyl-sn-glycerol 3-phosphate + Octadecanoyl-ACP (n-C18:0ACP) → acyl carrier protein + 1,2-dioctadecanoyl-sn-glycerol 3-phosphate  (cytosol)
   Genes: ICO_RS10335 or ICO_RS00620 or WP_000277778.1 or WP_000616582.1
   MetaNetX MNXR81586

75. Lysophospholipase L1 (2-acylglycerophosphotidate, n-C18:0) (LPLIPAL1A180), EC 3.1.1.5
   1-octadecanoyl-sn-glycerol 3-phosphate + Water → Glycerol 3-phosphate + proton + octadecanoate (n-C18:0)  (cytosol)
   Genes: (ICO_RS08315 or ICO_RS22855) or WP_016079992.1
   MetaNetX MNXR69336

76. glycerol-3-phosphate acyltransferase (C18:1) (G3PAT181), EC 2.3.1.15
   Glycerol 3-phosphate + cis-octadec-11-enoyl-[acyl-carrier protein] (n-C18:1) → 1-octadec-11-enoyl-sn-glycerol 3-phosphate + acyl carrier protein  (cytosol)
   Genes: (WP_016080675.1 or WP_016081641.1) or (ICO_RS18300 and ICO_RS17030)
   MetaNetX MNXR82928

77. 1-octadec-7-enoyl-sn-glycerol 3-phosphate O-acyltransferase (n-C18:1) (AGPAT181), EC 2.3.1.51
   1-octadec-11-enoyl-sn-glycerol 3-phosphate + cis-octadec-11-enoyl-[acyl-carrier protein] (n-C18:1) → acyl carrier protein + 1,2-dioctadec-11-enoyl-sn-glycerol 3-phosphate  (cytosol)
   Genes: WP_000616582.1 or WP_000277778.1 or ICO_RS00620 or ICO_RS10335
   MetaNetX MNXR81588

78. CDP-diacylglycerol synthetase (n-C18:1) (DASYN181), EC 2.7.7.41
   CTP + proton + 1,2-dioctadec-11-enoyl-sn-glycerol 3-phosphate → CDP-1,2-dioctadec-11-enoylglycerol + Diphosphate  (cytosol)
   Genes: WP_016080532.1 or ICO_RS18145
   MetaNetX MNXR68654

79. Phosphatidylglycerol synthase (n-C18:1) (PGSA181), EC 2.7.8.5
   CDP-1,2-dioctadec-11-enoylglycerol + Glycerol 3-phosphate → CMP + proton + Phosphatidylglycerophosphate (dioctadec-11-enoyl, n-C18:1)  (cytosol)
   Genes: WP_001052967.1 or ICO_RS17950
   MetaNetX MNXR69699

80. phosphatidylglycerol phosphate phosphatase (n-C18:1) (PGPP181), EC 3.1.3.27
   Water + Phosphatidylglycerophosphate (dioctadec-11-enoyl, n-C18:1) → Phosphatidylglycerol (dioctadec-11-enoyl, n-C18:1) + hydrogenphosphate  (cytosol)
   Genes: WP_016079852.1 or (WP_016079990.1 or ICO_RS22865 or ICO_RS05815 or ICO_RS10650 or WP_016082398.1)
   MetaNetX MNXR69687

81. Phosphatidylserine syntase (n-C18:1) (PSSA181), EC 2.7.8.8
   CDP-1,2-dioctadec-11-enoylglycerol + L-serine → CMP + proton + phosphatidylserine (dioctadec-11-enoyl, n-C18:1)  (cytosol)
   Genes: ICO_RS16495 or ICO_RS06435 or ICO_RS04265 or ICO_RS29355 or WP_016080752.1 or WP_000285418.1 or WP_043315657.1 or WP_016082961.1
   MetaNetX MNXR69818

82. Phosphatidylserine decarboxylase (n-C18:1) (PSD181), EC 4.1.1.65
   proton + phosphatidylserine (dioctadec-11-enoyl, n-C18:1) → Carbon dioxide + phosphatidylethanolamine (dioctadec-11-enoyl, n-C18:1)  (cytosol)
   Genes: ICO_RS20825 or WP_016080245.1
   MetaNetX MNXR69807

83. Lysophospholipase L1 (2-acylglycerophosphotidate, n-C18:1) (LPLIPAL1A181), EC 3.1.1.5
   1-octadec-11-enoyl-sn-glycerol 3-phosphate + Water → Glycerol 3-phosphate + proton + octadecenoate (n-C18:1)  (cytosol)
   Genes: (ICO_RS22855 or ICO_RS08315) or WP_016079992.1
   MetaNetX MNXR69337

84. anteisopentadecanoyl-glycerol-3-phosphate O-acyltransferase (G3PATAI15), EC 2.3.1.15
   fa4coa,Anteiso-C15:0 CoA Anteisopentadecanoyl-CoA + Glycerol 3-phosphate + proton → 1-anteisopentadecanoyl-sn-glycerol 3-phosphate (12-methyl-tetradecanoyl, anteiso-C15) + Coenzyme A  (cytosol)
   Genes: (WP_016081641.1 or WP_016080675.1) or (ICO_RS17030 and ICO_RS18300)
   MetaNetX MNXR28666

85. anteisopentadecanoyl-1-acylglycerol-3-phosphate O-acyltransferase (ACOAAGPATAI15), EC 2.3.1.51
   1-anteisopentadecanoyl-sn-glycerol 3-phosphate (12-methyl-tetradecanoyl, anteiso-C15) + fa4coa,Anteiso-C15:0 CoA Anteisopentadecanoyl-CoA → Coenzyme A + proton + 1,2-dianteisopentadecanoyl-sn-glycerol 3-phosphate (12-methyl-tetradecanoyl, anteiso-C15)  (cytosol)
   Genes: ICO_RS00620 or ICO_RS10335 or WP_000616582.1 or WP_000277778.1
   MetaNetX MNXR28675

86. anteisopentadecanoyl-phosphatidate cytidylyltransferase (DASYNAI15), EC 2.7.7.41
   CTP + proton + 1,2-dianteisopentadecanoyl-sn-glycerol 3-phosphate (12-methyl-tetradecanoyl, anteiso-C15) → CDP-1,2-dianteisopentadecanoylglycerol (12-methyl-tetradecanoyl, anteiso-C15) + Diphosphate  (cytosol)
   Genes: WP_016080532.1 or ICO_RS18145
   MetaNetX MNXR80505

87. anteisopentadecanoyl-CDPdiacylglycerolsn-glycerol-3-phosphate 3-phosphatidyltransferase (PGSAAI15), EC 2.7.8.5
   CDP-1,2-dianteisopentadecanoylglycerol (12-methyl-tetradecanoyl, anteiso-C15) + Glycerol 3-phosphate → CMP + proton + Phosphatidylglycerophosphate (12-methyl-tetradecanoyl, anteiso-C15)  (cytosol)
   Genes: WP_001052967.1 or ICO_RS17950
   MetaNetX MNXR28720

88. anteisopentadecanoyl-Phosphatidylglycerophosphate phosphohydrolase (PGPPAI15), EC 3.1.3.27
   Water + Phosphatidylglycerophosphate (12-methyl-tetradecanoyl, anteiso-C15) → Phosphatidylglycerol (12-methyl-tetradecanoyl, anteiso-C15) + hydrogenphosphate  (cytosol)
   Genes: WP_016079852.1 or (WP_016082398.1 or ICO_RS10650 or ICO_RS05815 or ICO_RS22865 or WP_016079990.1)
   MetaNetX MNXR28726

89. anteisopentadecanoyl-CDPdiacylglycerol-serine O-phosphatidyltransferase (PSSAAI15), EC 2.7.8.8
   CDP-1,2-dianteisopentadecanoylglycerol (12-methyl-tetradecanoyl, anteiso-C15) + L-serine → CMP + proton + Phosphatidylserine (12-methyl-tetradecanoyl, anteiso-C15)  (cytosol)
   Genes: WP_016082961.1 or WP_043315657.1 or WP_000285418.1 or WP_016080752.1 or ICO_RS29355 or ICO_RS04265 or ICO_RS06435 or ICO_RS16495
   MetaNetX MNXR28687

90. anteisopentadecanoyl-phosphatidylserine decarboxylase (PSDAI15), EC 4.1.1.65
   proton + Phosphatidylserine (12-methyl-tetradecanoyl, anteiso-C15) → Carbon dioxide + Phosphatidylethanolamine (12-methyl-tetradecanoyl, anteiso-C15)  (cytosol)
   Genes: ICO_RS20825 or WP_016080245.1
   MetaNetX MNXR28693

91. anteisoheptadecanoyl-glycerol-3-phosphate O-acyltransferase (G3PATAI17), EC 2.3.1.15
   fa12coa,Anteiso-C17:0 CoA Anteisoheptadecanoyl-CoA + Glycerol 3-phosphate → 1-anteisoheptadecanoyl-sn-glycerol 3-phosphate (14-methyl-hexadecanoyl, anteiso-C17) + Coenzyme A  (cytosol)
   Genes: (WP_016080675.1 or WP_016081641.1) or (ICO_RS18300 and ICO_RS17030)
   MetaNetX MNXR28663

92. anteisoheptadecanoyl-1-acylglycerol-3-phosphate O-acyltransferase (ACOAAGPATAI17), EC 2.3.1.51
   1-anteisoheptadecanoyl-sn-glycerol 3-phosphate (14-methyl-hexadecanoyl, anteiso-C17) + fa12coa,Anteiso-C17:0 CoA Anteisoheptadecanoyl-CoA → Coenzyme A + 1,2-dianteisoheptadecanoyl-sn-glycerol 3-phosphate (14-methyl-hexadecanoyl, anteiso-C17)  (cytosol)
   Genes: ICO_RS10335 or ICO_RS00620 or WP_000277778.1 or WP_000616582.1
   MetaNetX MNXR28671

93. anteisoheptadecanoyl-phosphatidate cytidylyltransferase (DASYNAI17), EC 2.7.7.41
   CTP + proton + 1,2-dianteisoheptadecanoyl-sn-glycerol 3-phosphate (14-methyl-hexadecanoyl, anteiso-C17) → CDP-1,2-dianteisoheptadecanoylglycerol (14-methyl-hexadecanoyl, anteiso-C17) + Diphosphate  (cytosol)
   Genes: ICO_RS18145 or WP_016080532.1
   MetaNetX MNXR80502

94. anteisoheptadecanoyl-CDPdiacylglycerolsn-glycerol-3-phosphate 3-phosphatidyltransferase (PGSAAI17), EC 2.7.8.5
   CDP-1,2-dianteisoheptadecanoylglycerol (14-methyl-hexadecanoyl, anteiso-C17) + Glycerol 3-phosphate → CMP + proton + Phosphatidylglycerophosphate (14-methyl-hexadecanoyl, anteiso-C17)  (cytosol)
   Genes: ICO_RS17950 or WP_001052967.1
   MetaNetX MNXR28717

95. anteisoheptadecanoyl-Phosphatidylglycerophosphate phosphohydrolase (PGPPAI17), EC 3.1.3.27
   Water + Phosphatidylglycerophosphate (14-methyl-hexadecanoyl, anteiso-C17) → Phosphatidylglycerol (14-methyl-hexadecanoyl, anteiso-C17) + hydrogenphosphate  (cytosol)
   Genes: WP_016079852.1 or (WP_016079990.1 or ICO_RS22865 or ICO_RS10650 or ICO_RS05815 or WP_016082398.1)
   MetaNetX MNXR28723

96. anteisoheptadecanoyl-CDPdiacylglycerol-serine O-phosphatidyltransferase (PSSAAI17), EC 2.7.8.8
   CDP-1,2-dianteisoheptadecanoylglycerol (14-methyl-hexadecanoyl, anteiso-C17) + L-serine → CMP + proton + Phosphatidylserine (14-methyl-hexadecanoyl, anteiso-C17)  (cytosol)
   Genes: WP_043315657.1 or WP_000285418.1 or WP_016082961.1 or ICO_RS04265 or ICO_RS06435 or ICO_RS16495 or WP_016080752.1 or ICO_RS29355
   MetaNetX MNXR28684

97. anteisoheptadecanoyl-phosphatidylserine decarboxylase (PSDAI17), EC 4.1.1.65
   proton + Phosphatidylserine (14-methyl-hexadecanoyl, anteiso-C17) → Carbon dioxide + Phosphatidylethanolamine (14-methyl-hexadecanoyl, anteiso-C17)  (cytosol)
   Genes: ICO_RS20825 or WP_016080245.1
   MetaNetX MNXR28690

98. anteisoheptadecanoyl-phosphatidic acid phosphatase (PAAI17P), EC 3.1.3.4
   Water + 1,2-dianteisoheptadecanoyl-sn-glycerol 3-phosphate (14-methyl-hexadecanoyl, anteiso-C17) → 1,2-Dianteisoheptadecanoyl-sn-glycerol + hydrogenphosphate  (cytosol)
   MetaNetX MNXR28696

99. anteisoheptadecanoyl-UDP-glucosyltransferase (monoglucosyl) (AIHDUDPMG)
   1,2-Dianteisoheptadecanoyl-sn-glycerol + UDPglucose ⇌ proton + Monoglucosyl-1,2 dianteisoheptadecanoylglycerol + UDP  (cytosol)
   Genes: ICO_RS01970
   MetaNetX MNXR80529

100. anteisoheptadecanoyl-UDP-glucosyltransferase (diglucosyl) (AIHDUPDG)
   Monoglucosyl-1,2 dianteisoheptadecanoylglycerol + UDPglucose ⇌ Diglucosyl-1,2 dianteisoheptadecanoylglycerol + proton + UDP  (cytosol)
   Genes: ICO_RS01970
   MetaNetX MNXR80520

101. anteisoheptadecanoyl-Diacylglycerol kinase (IAHDGK), EC 2.7.1.107
   1,2-Dianteisoheptadecanoyl-sn-glycerol + ATP → ADP + proton + 1,2-dianteisoheptadecanoyl-sn-glycerol 3-phosphate (14-methyl-hexadecanoyl, anteiso-C17)  (cytosol)
   Genes: ICO_RS20645 or WP_000977679.1 or WP_000715464.1
   MetaNetX MNXR28711

102. isotetradecanoyl-glycerol-3-phosphate O-acyltransferase (G3PATI14), EC 2.3.1.15
   Glycerol 3-phosphate + proton + fa1coa,Iso-C14:0 CoA Isotetradecanoyl-CoA → 1-isotetradecanoyl-sn-glycerol 3-phosphate (12-methyl-tridecanoyl, iso-C14) + Coenzyme A  (cytosol)
   Genes: (WP_016081641.1 or WP_016080675.1) or (ICO_RS17030 and ICO_RS18300)
   MetaNetX MNXR28664